AGORA2 Klebsiella pneumoniae VAKPC254: Respiration
Organism: Klebsiella pneumoniae VAKPC254
32 reactions and 19 genes.
Reactions are grouped by the subsystem they have in other AGORA2 strains.

1. ATP synthase (four protons for one ATP), periplasmatic (ATPS4pp)
   ADP [cytoplasm] + 4 H+ [periplasm] + phosphate [cytoplasm] => ATP [cytoplasm] + H2O [cytoplasm] + 3 H+ [cytoplasm]

2. cytochrome oxidase bd (ubiquinol-8: 2 protons), periplasmatic (CYTBDpp)
   2 H+ [cytoplasm] + 0.5 O2 [cytoplasm] + Ubiquinol-8 [cytoplasm] => H2O [cytoplasm] + 2 H+ [periplasm] + Ubiquinone-8 [cytoplasm]

3. formate dehydrogenase (quinone-8: 2 protons), periplasmatic (FDH2pp)
   Formate [cytoplasm] + 3 H+ [cytoplasm] + Ubiquinone-8 [cytoplasm] => CO2 [cytoplasm] + 2 H+ [periplasm] + Ubiquinol-8 [cytoplasm]

4. FMNH2-dependent monooxygenase (FDMO), EC 1.14.14.5
   Reduced FMN + Isethionic acid + O2 => FMN + glycolaldehyde + H2O + H+ + Sulfite  (cytoplasm)
   Genes: HK37_RS23515 or WP_002898293.1 or WP_004151832.1 or HK37_RS01525 or WP_002915347.1 or HK37_RS08015
   MetaNetX MNXR82815

5. FMNH2-dependent monooxygenase (methanesulfonate) (FDMO2), EC 1.14.14.34, 1.14.14.5, 1.14.14.
   Reduced FMN + methanesulfonate + O2 => formaldehyde + FMN + H2O + H+ + Sulfite  (cytoplasm)
   Genes: HK37_RS23515 or WP_002898293.1 or WP_004151832.1 or WP_002915347.1 or HK37_RS01525 or HK37_RS08015
   MetaNetX MNXR82816

6. FMNH2-dependent monooxygenase (ethanesulfonate) (FDMO3)
   ethanesulfonate + Reduced FMN + O2 => Acetaldehyde + FMN + H2O + H+ + Sulfite  (cytoplasm)
   Genes: HK37_RS08015 or WP_002915347.1 or HK37_RS01525 or WP_002898293.1 or WP_004151832.1 or HK37_RS23515
   MetaNetX MNXR82817

7. FMNH2-dependent monooxygenase (butanesulfonate) (FDMO4), EC 1.14.14.5
   butanesulfonate + Reduced FMN + O2 => Butanal + FMN + H2O + H+ + Sulfite  (cytoplasm)
   Genes: HK37_RS08015 or HK37_RS01525 or WP_002915347.1 or WP_004151832.1 or WP_002898293.1 or HK37_RS23515
   MetaNetX MNXR82818

8. FMN-dependent monooxygenase (hexanesulfonate) (FDMO5)
   Reduced FMN + hexanesulfonate + O2 => FMN + H2O + H+ + hexanal + Sulfite  (cytoplasm)
   Genes: HK37_RS08015 or WP_002915347.1 or HK37_RS01525 or WP_004151832.1 or WP_002898293.1 or HK37_RS23515
   MetaNetX MNXR94327

9. FMNH2-dependent monooxygenase (sulfoacetate) (FDMO6)
   Reduced FMN + O2 + sulfoacetate => FMN + glyoxylate + H2O + H+ + Sulfite  (cytoplasm)
   Genes: HK37_RS08015 or WP_002915347.1 or HK37_RS01525 or WP_004151832.1 or WP_002898293.1 or HK37_RS23515
   MetaNetX MNXR82820

10. Fe2 NAD oxidoreductase (FE2DH)
   2 Fe2+ + H+ + NAD+ <=> 2 Fe3+ + NADH  (cytoplasm)
   Genes: HK37_RS16485
   MetaNetX MNXR7459

11. flavin reductase (NAD) (FLVRx), EC 1.5.1.36, 1.5.1.41
   H+ + NADH + Riboflavin => NAD+ + Reduced riboflavin  (cytoplasm)
   Genes: HK37_RS03375
   MetaNetX MNXR82867

12. frdo (FRDO), EC 1.18.1.2
   Reduced ferredoxin + NADP+ => Oxidized ferredoxin + H+ + NADPH  (cytoplasm)
   Genes: WP_002922904.1 or HK37_RS10610 or WP_002898475.1

13. hydrogenase (ubiquinone-8: 2 protons), periplasmatic (HYD1pp)
   Hydrogen [cytoplasm] + 2 H+ [cytoplasm] + Ubiquinone-8 [cytoplasm] => 2 H+ [periplasm] + Ubiquinol-8 [cytoplasm]

14. NADH dehydrogenase (ubiquinone-8 ) (NADH5), EC 1.6.5.3
   H+ + NADH + Ubiquinone-8 => NAD+ + Ubiquinol-8  (cytoplasm)
   Genes: HK37_RS18840 or WP_002900778.1
   MetaNetX MNXR83430

15. NADH dehydrogenase (ubiquinone-8 & 3.5 protons), periplasmatic (NADH6pp)
   4.5 H+ [cytoplasm] + NADH [cytoplasm] + Ubiquinone-8 [cytoplasm] => 3.5 H+ [periplasm] + NAD+ [cytoplasm] + Ubiquinol-8 [cytoplasm]

16. Nitrate reductase (Ubiquinol-8), periplasmatic (NO3R1pp)
   2 H+ [cytoplasm] + Nitrate [cytoplasm] + Ubiquinol-8 [cytoplasm] => H2O [cytoplasm] + 2 H+ [periplasm] + Nitrite [cytoplasm] + Ubiquinone-8 [cytoplasm]

17. nitrite Reductase (NADH) (NTRIR2x), EC 1.7.1.15
   5 H+ + 3 NADH + Nitrite => 2 H2O + 3 NAD+ + Ammonium  (cytoplasm)
   Genes: 1284825.3.3495_50.peg or 1284825.3.4977_49.peg
   MetaNetX MNXR83471

18. Nitrite reductase (NADP) (NTRIR2y), EC 1.7.1.4
   5 H+ + 3 NADPH + Nitrite => 2 H2O + 3 NADP+ + Ammonium  (cytoplasm)
   Genes: 1284825.3.3495_50.peg or 1284825.3.4977_49.peg
   MetaNetX MNXR83472

19. sn-glycerol 3-phosphate:quinone oxidoreductase (SNG3PQOR)
   Glycerol 3-phosphate + Chinone <=> Dihydroxyacetone phosphate + Hydroquinone  (cytoplasm)
   Genes: WP_002920554.1

20. Cytochrome oxidase, proton pump (Menaquinol), periplasmatic (CYOmqpp)
   4 H+ [cytoplasm] + Menaquinol 8 [cytoplasm] + 0.5 O2 [cytoplasm] => H2O [cytoplasm] + 4 H+ [periplasm] + Menaquinone 8 [cytoplasm]

21. NADH dehydrogenase (menaquinone-8 & 0 protons) (NADH10), EC 1.6.5.3
   H+ + Menaquinone 8 + NADH => Menaquinol 8 + NAD+  (cytoplasm)
   Genes: WP_002900778.1 or HK37_RS18840
   MetaNetX MNXR83428

22. cytochrome oxidase bd (menaquinol-8: 2 protons), periplasmatic (CYTBD2pp)
   2 H+ [cytoplasm] + Menaquinol 8 [cytoplasm] + 0.5 O2 [cytoplasm] => H2O [cytoplasm] + 2 H+ [periplasm] + Menaquinone 8 [cytoplasm]

23. NADH dehydrogenase (menaquinone-8 & 2 protons), periplasmatic (NADH7pp)
   3 H+ [cytoplasm] + Menaquinone 8 [cytoplasm] + NADH [cytoplasm] => 2 H+ [periplasm] + Menaquinol 8 [cytoplasm] + NAD+ [cytoplasm]

24. Dimethyl sulfoxide reductase (Menaquinol 8) (DMSOR1), EC 1.8.5.3
   Dimethyl sulfoxide + Menaquinol 8 => Dimethyl sulfide + H2O + Menaquinone 8  (cytoplasm)
   Genes: (HK37_RS02245 or HK37_RS02240) and HK37_RS12905 and unknown gene
   MetaNetX MNXR26703

25. Dimethyl sulfoxide reductase (Menaquinol), periplasmatic (DMSORmqpp)
   Dimethyl sulfoxide [periplasm] + Menaquinol 8 [cytoplasm] => Dimethyl sulfide [periplasm] + H2O [periplasm] + Menaquinone 8 [cytoplasm]

26. Nitrate reductase (Menaquinol-8), periplasmatic (NO3R2pp)
   2 H+ [cytoplasm] + Menaquinol 8 [cytoplasm] + Nitrate [cytoplasm] => H2O [cytoplasm] + 2 H+ [periplasm] + Menaquinone 8 [cytoplasm] + Nitrite [cytoplasm]

27. Trimethylamine N-oxide reductase (menaquinol 8) (TMAOR1), EC 1.6.6.9
   H+ + Menaquinol 8 + Trimethylamine N-oxide => H2O + Menaquinone 8 + trimethylamine  (cytoplasm)
   Genes: (HK37_RS02240 or HK37_RS02245) and HK37_RS12905 and unknown gene
   MetaNetX MNXR26708

28. Dimethyl sulfoxide reductase (Demethylmenaquinol 8) (DMSOR2), EC 1.8.5.3
   2-Demethylmenaquinol 8 + Dimethyl sulfoxide => 2-Demethylmenaquinone 8 + Dimethyl sulfide + H2O  (cytoplasm)
   Genes: (HK37_RS02245 or HK37_RS02240) and HK37_RS12905 and unknown gene
   MetaNetX MNXR26772

29. NADH dehydrogenase (demethylmenaquinone-8 & 2.8 protons), periplasmatic (NADH8pp)
   2-Demethylmenaquinone 8 [cytoplasm] + 3.8 H+ [cytoplasm] + NADH [cytoplasm] => 2-Demethylmenaquinol 8 [cytoplasm] + 2.8 H+ [periplasm] + NAD+ [cytoplasm]

30. Dimethyl sulfoxide reductase (2-demethylmenaquinone), periplasmatic (DMSORdmqpp)
   2-Demethylmenaquinol 8 [cytoplasm] + Dimethyl sulfoxide [periplasm] => 2-Demethylmenaquinone 8 [cytoplasm] + Dimethyl sulfide [periplasm] + H2O [periplasm]

31. NADH dehydrogenase (demethylmenaquinone-8 & 0 protons) (NADH9), EC 1.6.5.3
   2-Demethylmenaquinone 8 + H+ + NADH => 2-Demethylmenaquinol 8 + NAD+  (cytoplasm)
   Genes: HK37_RS18840 or WP_002900778.1
   MetaNetX MNXR26765

32. Trimethylamine N-oxide reductase (demethylmenaquinol 8) (TMAOR2), EC 1.6.6.9
   2-Demethylmenaquinol 8 + H+ + Trimethylamine N-oxide => 2-Demethylmenaquinone 8 + H2O + trimethylamine  (cytoplasm)
   Genes: (HK37_RS02245 or HK37_RS02240) and unknown gene and HK37_RS12905
   MetaNetX MNXR26771

Genes: HK37_RS02245, HK37_RS02240, HK37_RS12905, HK37_RS23515, WP_002898293.1, WP_004151832.1, HK37_RS01525, WP_002915347.1, HK37_RS08015, HK37_RS16485, HK37_RS03375, WP_002922904.1, HK37_RS10610, WP_002898475.1, WP_002900778.1, HK37_RS18840, 1284825.3.3495_50.peg, 1284825.3.4977_49.peg, WP_002920554.1